One subsystem of GCA_025147325.1 (dienerlab/2026_strain_course), a genome-scale metabolic model of an organism or community that the file does not name: 7 reactions and 1 gene.

- Fumarate + Menaquinol 8 -> Succinate + Menaquinone 8 in the cytosol. fumarate reductase (EC 1.3.5.1), encoded by CP102262_1_667.
- Succinate + Ubiquinone-8 -> Fumarate + Ubiquinol-8 in the cytosol. fumarate reductase complex (i.e. FRD, involved in anaerobic respiration, repressed in aerobic respiration) (EC 1.3.5.1), encoded by CP102262_1_667.
- Fumarate + 2-Demethylmenaquinol 8 -> Succinate + 2-Demethylmenaquinone 8 in the cytosol. fumarate reductase (EC 1.3.5.1), encoded by CP102262_1_667.
- Succinate + Ubiquinone-6 -> Fumarate + Ubiquinol-6 in the cytosol. Succinic dehydrogenase (EC 1.3.5.1), encoded by CP102262_1_667.
- Fumarate + Menaquinol6 -> Succinate + Menaquinone6 in the cytosol. fumarate reductase (EC 1.3.5.1), encoded by CP102262_1_667.
- Fumarate [cytosol] + mql7 [extracellular space] <-> Succinate [cytosol] + Menaquinone 7 [extracellular space]. succinate dehydrogenase (menaquinol 7:0 proton) (EC 1.3.5.1), encoded by CP102262_1_667.
- Fumarate [cytosol] + methymenaquinol 7 [extracellular space] -> Succinate [cytosol] + methylmenaquinone 7 [extracellular space]. succinate dehydrogenase (methylmenaquinol 7: 0proton) (EC 1.3.5.1), encoded by CP102262_1_667.

Subsystem: succinate to chytochrome c oxidase via cytochrome c6